Biosynthesis of ansamycins in Bacillus cereus NC7401
Subsystem of Path2Models BMID000000140263, a genome-scale metabolic model of Bacillus cereus NC7401. It holds 1 reaction and 2 genes.
The model assigns no subsystems; reactions are grouped by the KEGG pathway of their KEGG reaction, so a group may be only a fragment of its pathway. Arrows are two-way because the pipeline did not curate directions.

reaction | equation | compartment | EC | gene rule | PMID
MNXR60191_i: sedoheptulose-7-phosphate:D-glyceraldehyde-3-phosphate glycolaldehydetransferase | sedoheptulose 7-phosphate(2-) + 1-deoxy-1-imino-D-erythrose 4-phosphate <=> 3-amino-3-deoxy-D-fructose 6-phosphate + D-ribose 5-phosphate | intracellular | 2.2.1.-, 2.2.1.1 | BCN_3203 or BCN_3524 | -